Cardiolipin Biosynthesis CL(18:0/22:5(7Z,10Z,13Z,16Z,19Z)/22:5(7Z,10Z,13Z,16Z,19Z)/18:2(9Z,12Z)) (SMP0069828, PW070842)

Organism: Mus musculus
Category: Metabolite Pathway / Metabolic
Propagated by homology from SMP0028371

Description:
Cardiolipin (CL) is an important component of the inner mitochondrial membrane where it constitutes about 20% of the total lipid composition. It is essential for the optimal function of numerous enzymes that are involved in mitochondrial energy metabolism (Wikipedia). Cardiolipin biosynthesis occurs mainly in the mitochondria, but there also exists an alternative synthesis route for CDP-diacylglycerol that takes place in the endoplasmic reticulum. This second route may supplement this pathway. All membrane-localized enzymes are coloured dark green in the image. First, dihydroxyacetone phosphate (or glycerone phosphate) from glycolysis is used by the cytosolic enzyme glycerol-3-phosphate dehydrogenase [NAD(+)] to synthesize sn-glycerol 3-phosphate. Second, the mitochondrial outer membrane enzyme glycerol-3-phosphate acyltransferase esterifies an acyl-group to the sn-1 position of sn-glycerol 3-phosphate to form 1-acyl-sn-glycerol 3-phosphate (lysophosphatidic acid or LPA). Third, the enzyme 1-acyl-sn-glycerol-3-phosphate acyltransferase converts LPA into phosphatidic acid (PA or 1,2-diacyl-sn-glycerol 3-phosphate) by esterifying an acyl-group to the sn-2 position of the glycerol backbone. PA is then transferred to the inner mitochondrial membrane to continue cardiolipin synthesis. Fourth, magnesium-dependent phosphatidate cytidylyltransferase catalyzes the conversion of PA into CDP-diacylglycerol. Fifth, CDP-diacylglycerol--glycerol-3-phosphate 3-phosphatidyltransferase synthesizes phosphatidylglycerophosphate (PGP). Sixth, phosphatidylglycerophosphatase and protein-tyrosine phosphatase dephosphorylates PGP to form phosphatidylglycerol (PG). Last, cardiolipin synthase catalyzes the synthesis of cardiolipin by transferring a phosphatidyl group from a second CDP-diacylglycerol to PG. It requires a divalent metal cation cofactor.

Steps:
1. NADH + Dihydroxyacetone phosphate + Hydrogen Ion => NAD + Glycerol 3-phosphate; enzyme: Glycerol-3-phosphate dehydrogenase [NAD(+)], cytoplasmic (Gpd1)
2. Stearoyl-CoA + Glycerol 3-phosphate => Coenzyme A + LPA(18:0/0:0); enzyme: Glycerol-3-phosphate acyltransferase 1, mitochondrial (Gpam)
3. Clupanodonoyl-CoA + LPA(18:0/0:0) => Coenzyme A + PA(18:0/22:5(7Z,10Z,13Z,16Z,19Z)); enzyme: 1-acyl-sn-glycerol-3-phosphate acyltransferase epsilon (Agpat5)
4. Transport: PA(18:0/22:5(7Z,10Z,13Z,16Z,19Z)) [Mitochondrial Outer Membrane] => PA(18:0/22:5(7Z,10Z,13Z,16Z,19Z)) [Mitochondrial Inner Membrane]
5. PA(18:0/22:5(7Z,10Z,13Z,16Z,19Z)) + Cytidine triphosphate => CDP-DG(18:0/22:5(7Z,10Z,13Z,16Z,19Z)) + Pyrophosphate; enzyme: Phosphatidate cytidylyltransferase 2 (Cds2); EC 2.7.7.41
6. CDP-DG(18:0/22:5(7Z,10Z,13Z,16Z,19Z)) + Glycerol 3-phosphate => Cytidine monophosphate + PGP(18:0/22:5(7Z,10Z,13Z,16Z,19Z)); enzyme: CDP-diacylglycerol--glycerol-3-phosphate 3-phosphatidyltransferase, mitochondrial (Pgs1); EC 2.7.8.5
7. Water + PGP(18:0/22:5(7Z,10Z,13Z,16Z,19Z)) => PG(18:0/22:5(7Z,10Z,13Z,16Z,19Z)) + Phosphate; enzyme: Phosphatidylglycerophosphatase and protein-tyrosine phosphatase 1 (Ptpmt1)
8. PG(18:0/22:5(7Z,10Z,13Z,16Z,19Z)) + CDP-DG(22:5(7Z,10Z,13Z,16Z,19Z)/18:2(9Z,12Z)) => Cytidine monophosphate + CL(18:0/22:5(7Z,10Z,13Z,16Z,19Z)/22:5(7Z,10Z,13Z,16Z,19Z)/18:2(9Z,12Z)); enzyme: Cardiolipin synthase (CMP-forming) (Crls1)

Linked pathways:
Glycolysis via Dihydroxyacetone phosphate

Proteins:
Glycerol-3-phosphate acyltransferase 1, mitochondrial (Gpam, Q61586); Phosphatidylglycerophosphatase and protein-tyrosine phosphatase 1 (Ptpmt1, Q66GT5); CDP-diacylglycerol--glycerol-3-phosphate 3-phosphatidyltransferase, mitochondrial (Pgs1, Q8BHF7); Phosphatidate cytidylyltransferase 2 (Cds2, Q99L43); 1-acyl-sn-glycerol-3-phosphate acyltransferase epsilon (Agpat5, Q9D1E8); Cardiolipin synthase (CMP-forming) (Crls1, Q80ZM8); Glycerol-3-phosphate dehydrogenase [NAD(+)], cytoplasmic (Gpd1, P13707)

Metabolites:
CDP-DG(18:0/22:5(7Z,10Z,13Z,16Z,19Z)); CDP-DG(22:5(7Z,10Z,13Z,16Z,19Z)/18:2(9Z,12Z)); CL(18:0/22:5(7Z,10Z,13Z,16Z,19Z)/22:5(7Z,10Z,13Z,16Z,19Z)/18:2(9Z,12Z)); Clupanodonoyl-CoA; Coenzyme A; Cytidine monophosphate; Cytidine triphosphate; Dihydroxyacetone phosphate; Glycerol 3-phosphate; Hydrogen Ion; LPA(18:0/0:0); NAD; NADH; PA(18:0/22:5(7Z,10Z,13Z,16Z,19Z)); PG(18:0/22:5(7Z,10Z,13Z,16Z,19Z)); PGP(18:0/22:5(7Z,10Z,13Z,16Z,19Z)); Phosphate; Pyrophosphate; Stearoyl-CoA; Water

References:
PMID 22409430